Lactobacillus vini JP7.8.9 (Tjmoutinho/Lactobacillus): Vitamin B6 metabolism
Organism: Liquorilactobacillus vini JP7.8.9
7 reactions and 7 genes.
The model file names no subsystems; reactions are grouped by the subsystem or pathway that their identifiers have in BiGG, VMH, KEGG or MetaCyc, so a group may be only a fragment of its pathway.

1. D-erythrose 4-phosphate:NAD+ oxidoreductase, EC 1.2.1.72
   H2O + NAD + D-Erythrose4-phosphate → NADH + 2 H+ + 4-Phosphoerythronate  (cytosol)
   Genes: 1133851_._3_._peg_._244 or 1133851_._3_._peg_._317

2. ATP:pyridoxal 5'-phosphotransferase, EC 2.7.1.35
   ATP + Pyridoxal ⇌ ADP + Pyridoxal phosphate + H+  (cytosol)
   Genes: (1133851_._3_._peg_._1162 or 1133851_._3_._peg_._891) or 1133851_._3_._peg_._121

3. O-Phospho-4-hydroxy-L-threonine phospho-lyase (adding water), EC 4.2.3.1
   H2O + 4-(Phosphonooxy)-threonine → Phosphate + 4-Hydroxy-L-threonine  (cytosol)
   Genes: 1133851_._3_._peg_._123

4. ATP:pyridoxine 5'-phosphotransferase, EC 2.7.1.-, 2.7.1.35
   ATP + Pyridoxol ⇌ ADP + H+ + Pyridoxine phosphate  (cytosol)
   Genes: (1133851_._3_._peg_._1162 or 1133851_._3_._peg_._891) or 1133851_._3_._peg_._121

5. ATP:pyridoxal 5'-phosphotransferase, EC 2.7.1.35
   ATP + PM ⇌ ADP + H+ + Pyridoxamine phosphate  (cytosol)
   Genes: (1133851_._3_._peg_._1162 or 1133851_._3_._peg_._891) or 1133851_._3_._peg_._121

6. O-Phospho-4-hydroxy-L-threonine:2-oxoglutarate aminotransferase, EC 2.6.1.52
   2-Oxoglutarate + 4-(Phosphonooxy)-threonine ⇌ L-Glutamate + 2-Oxo-3-hydroxy-4-phosphobutanoate  (cytosol)
   Genes: 1133851_._3_._peg_._207

7. Pyridoxal 5-phosphate synthase
   L-Glutamine + Glyceraldehyde3-phosphate + D-Ribulose5-phosphate → 3 H2O + Phosphate + Pyridoxal phosphate + L-Glutamate + H+  (cytosol)